One subsystem of EMBL GEMs Collinsella tanakaei YIT 12063, a genome-scale metabolic model of Collinsella tanakaei YIT 12063: 11 reactions and 6 genes.
The model file names no subsystems; reactions are grouped by the subsystem or pathway that their identifiers have in BiGG, VMH, KEGG or MetaCyc, so a group may be only a fragment of its pathway.

reaction | equation | compartment | EC | gene rule | PMID
N-Acetylneuraminate pyruvate-lyase | N-Acetyl-D-mannosamine + H2O + Phosphoenolpyruvate → N-Acetylneuraminate + Phosphate | cytosol | 2.5.1.56 | - | -
Murein D,D-carboxypeptidase (murein5p3p) (periplasm) | H2O + Two linked disacharide pentapeptide and tripeptide murein units (uncrosslinked, middle of chain) → D-Alanine + Two linked disacharide tetrapeptide and tripeptide murein units (uncrosslinked, middle of chain) | periplasm | 3.4.16.4 | HMPREF9452_RS04415 [WP_009140919_1] or HMPREF9452_RS11305 [WP_009141162_1] | -
Murein polymerizing transglycosylase | 2 Undecaprenyl-diphospho-N-acetylmuramoyl-(N-acetylglucosamine)-L-ala-D-glu-meso-2,6-diaminopimeloyl-D-ala-D-ala [cytosol] → 2 H+ [cytosol] + 2 Undecaprenyl diphosphate [cytosol] + Two linked disacharide pentapeptide murein units (uncrosslinked, middle of chain) [periplasm] | several | - | WP_009140633.1 or HMPREF9452_RS06210 [WP_009141276_1] or HMPREF9452_RS07270 [WP_009141489_1] | -
Murein crosslinking transpeptidase 1A:(A2pm->D-ala) (periplasm) | Two linked disacharide pentapeptide murein units (uncrosslinked, middle of chain) → D-Alanine + Two disacharide linked murein units, pentapeptide crosslinked tetrapeptide (A2pm->D-ala) (middle of chain) | periplasm | - | mrdA [WP_009140221_1] or HMPREF9452_RS06210 [WP_009141276_1] | -
Murein D,D-carboxypeptidase (murein5px4p) (periplasm) | H2O + Two disacharide linked murein units, pentapeptide crosslinked tetrapeptide (A2pm->D-ala) (middle of chain) → D-Alanine + Two disacharide linked murein units, tetrapeptide corsslinked tetrapeptide (A2pm->D-ala) (middle of chain) | periplasm | 3.4.16.4 | HMPREF9452_RS04415 [WP_009140919_1] or HMPREF9452_RS11305 [WP_009141162_1] | -
Murein crosslinking transpeptidase 1B:(A2pm->A2pm) (periplasm) | Two linked disacharide pentapeptide murein units (uncrosslinked, middle of chain) → D-Alanyl-D-alanine + Two disacharide linked murein units, pentapeptide corsslinked tripeptide (A2pm->A2pm) (middle of chain) | periplasm | - | mrdA [WP_009140221_1] or HMPREF9452_RS06210 [WP_009141276_1] | -
Murein D,D-carboxypeptidase (murein5p5p) (periplasm) | H2O + Two linked disacharide pentapeptide murein units (uncrosslinked, middle of chain) → D-Alanine + Two linked disacharide pentapeptide and tetrapeptide murein units (uncrosslinked, middle of chain) | periplasm | 3.4.16.4 | HMPREF9452_RS04415 [WP_009140919_1] or HMPREF9452_RS11305 [WP_009141162_1] | -
Murein D,D-carboxypeptidase (murein5p4p) (periplasm) | H2O + Two linked disacharide pentapeptide and tetrapeptide murein units (uncrosslinked, middle of chain) → D-Alanine + Two linked disacharide tetrapeptide murein units (uncrosslinked, middle of chain) | periplasm | 3.4.16.4 | HMPREF9452_RS04415 [WP_009140919_1] or HMPREF9452_RS11305 [WP_009141162_1] | -
Murein polymerizing transglycosylase 2 (three linked units) | Undecaprenyl-diphospho-N-acetylmuramoyl-(N-acetylglucosamine)-L-ala-D-glu-meso-2,6-diaminopimeloyl-D-ala-D-ala [cytosol] + Two linked disacharide pentapeptide murein units (uncrosslinked, middle of chain) [periplasm] → H+ [cytosol] + Undecaprenyl diphosphate [cytosol] + Three linked disacharide pentapeptide murein units (uncrosslinked, middle of chain) [periplasm] | several | - | HMPREF9452_RS06210 [WP_009141276_1] | -
Murein crosslinking transpeptidase 1A:(A2pm->D-ala) (periplasm) | Three linked disacharide pentapeptide murein units (uncrosslinked, middle of chain) → 2 D-Alanine + Three disacharide linked murein units (pentapeptide crosslinked tetrapeptide (A2pm->D-ala) tetrapeptide corsslinked tetrapeptide (A2pm->D-ala)) (middle of chain) | periplasm | - | mrdA [WP_009140221_1] or HMPREF9452_RS06210 [WP_009141276_1] | -
Murein D,D-carboxypeptidase (murein5px4px4p) (periplasm) | H2O + Three disacharide linked murein units (pentapeptide crosslinked tetrapeptide (A2pm->D-ala) tetrapeptide corsslinked tetrapeptide (A2pm->D-ala)) (middle of chain) → D-Alanine + Three disacharide linked murein units (tetrapeptide crosslinked tetrapeptide (A2pm->D-ala) & tetrapeptide corsslinked tetrapeptide (A2pm->D-ala)) (middle of chain) | periplasm | 3.4.16.4 | HMPREF9452_RS04415 [WP_009140919_1] or HMPREF9452_RS11305 [WP_009141162_1] | -

Subsystem: Murein Biosynthesis